A KEGG organism pathway
Organism: Streptococcus mutans UA159 (serotype c) (Prokaryotes > Bacteria > Bacilli > Streptococcus)
Derived from the reference map by orthology, which does not show that the pathway is active here.

## Genes
- rpoA (SMU_2001): DNA-directed RNA polymerase, alpha subunit [K03040; EC 2.7.7.6]
- rpoB (SMU_1990): DNA-dependent RNA polymerase, beta subunit [K03043; EC 2.7.7.6]
- rpoC (SMU_1989): DNA-dependent RNA polymerase, beta' subunit [K03046; EC 2.7.7.6]
- rpoE (SMU_96): putative DNA-directed RNA polymerase, delta subunit [K03048]
- rpoZ (SMU_479): RNA polymerase-associated protein RpoZ, omega subunit [K03060; EC 2.7.7.6]

The pathway described above: RNA polymerase - Streptococcus mutans UA159 (serotype c)
KEGG pathway smu03020
Class: Genetic Information Processing > Transcription
